Cardiolipin Biosynthesis CL(11:0/i-12:0/20:0/i-22:0) (SMP0186816)

Organism: Homo sapiens
Category: Metabolite Pathway / Metabolic

Summary:
Cardiolipin (CL) is an important component of the inner mitochondrial membrane where it constitutes about 20% of the total lipid composition. It is essential for the optimal function of numerous enzymes that are involved in mitochondrial energy metabolism (Wikipedia). Cardiolipin biosynthesis occurs mainly in the mitochondria, but there also exists an alternative synthesis route for CDP-diacylglycerol that takes place in the endoplasmic reticulum. This second route may supplement this pathway. All membrane-localized enzymes are coloured dark green in the image. First, dihydroxyacetone phosphate (or glycerone phosphate) from glycolysis is used by the cytosolic enzyme glycerol-3-phosphate dehydrogenase [NAD(+)] to synthesize sn-glycerol 3-phosphate. Second, the mitochondrial outer membrane enzyme glycerol-3-phosphate acyltransferase esterifies an acyl-group to the sn-1 position of sn-glycerol 3-phosphate to form 1-acyl-sn-glycerol 3-phosphate (lysophosphatidic acid or LPA). Third, the enzyme 1-acyl-sn-glycerol-3-phosphate acyltransferase converts LPA into phosphatidic acid (PA or 1,2-diacyl-sn-glycerol 3-phosphate) by esterifying an acyl-group to the sn-2 position of the glycerol backbone. PA is then transferred to the inner mitochondrial membrane to continue cardiolipin synthesis. Fourth, magnesium-dependent phosphatidate cytidylyltransferase catalyzes the conversion of PA into CDP-diacylglycerol. Fifth, CDP-diacylglycerol--glycerol-3-phosphate 3-phosphatidyltransferase synthesizes phosphatidylglycerophosphate (PGP). Sixth, phosphatidylglycerophosphatase and protein-tyrosine phosphatase dephosphorylates PGP to form phosphatidylglycerol (PG). Last, cardiolipin synthase catalyzes the synthesis of cardiolipin by transferring a phosphatidyl group from a second CDP-diacylglycerol to PG. It requires a divalent metal cation cofactor.

References:
PMID 16678169, PMID 21173190, PMID 22409430, PMID 16460752, PMID 24549054, PMID 7772607, PMID 14702039, PMID 17974005